Reactions with no subsystem in Rhodotorula toruloides NP11 (part 2 of 7)
Subsystem of Rhodosporidium toruloides-GEM_v1.3.0 (SysBioChalmers/MESBcourse), a genome-scale metabolic model of Rhodotorula toruloides NP11. It holds 1595 reactions and 830 genes.

169. phosphatidylinositol 4-kinase (1-16:0, 2-18:3), vacuolar membrane
   1-phosphatidyl-1D-myo-inositol (1-16:0, 2-18:3) + ATP => 1-phosphatidyl-1D-myo-inositol 4-phosphate (1-16:0, 2-18:3) + H+ + ADP  (vacuolar membrane)
   Genes: RHTO_02338

170. phosphatidylinositol 4-kinase (1-18:0, 2-18:2), vacuolar membrane
   1-phosphatidyl-1D-myo-inositol (1-18:0, 2-18:2) + ATP => 1-phosphatidyl-1D-myo-inositol 4-phosphate (1-18:0, 2-18:2) + H+ + ADP  (vacuolar membrane)
   Genes: RHTO_02338

171. phosphatidylinositol 4-kinase (1-18:0, 2-18:3), vacuolar membrane
   1-phosphatidyl-1D-myo-inositol (1-18:0, 2-18:3) + ATP => 1-phosphatidyl-1D-myo-inositol 4-phosphate (1-18:0, 2-18:3) + H+ + ADP  (vacuolar membrane)
   Genes: RHTO_02338

172. phosphatidylinositol 4-kinase (1-16:0, 2-18:2), nucleus
   1-phosphatidyl-1D-myo-inositol (1-16:0, 2-18:2) + ATP => 1-phosphatidyl-1D-myo-inositol 4-phosphate (1-16:0, 2-18:2) + ADP + H+  (nucleus)
   Genes: RHTO_02780

173. PI 4-P 5-kinase (1-16:0, 2-18:2), nucleus
   1-phosphatidyl-1D-myo-inositol 4-phosphate (1-16:0, 2-18:2) + ATP => 1-phosphatidyl-1D-myo-inositol 4,5-bisphosphate (1-16:0, 2-18:2) + ADP + H+  (nucleus)
   Genes: RHTO_00646

174. PI 4,5-P2 phospholipase C (1-16:0, 2-18:2), nucleus
   1-phosphatidyl-1D-myo-inositol 4,5-bisphosphate (1-16:0, 2-18:2) + H2O => diglyceride (1-16:0, 2-18:2) + 1D-myo-inositol 1,4,5-trisphosphate + H+  (nucleus)
   Genes: RHTO_03876

175. phosphatidylinositol 4-kinase (1-16:0, 2-18:2), nucleus
   1-phosphatidyl-1D-myo-inositol (1-16:0, 2-18:2) + ATP => 1-phosphatidyl-1D-myo-inositol 4-phosphate (1-16:0, 2-18:2) + ADP + H+  (nucleus)
   Genes: RHTO_03971

176. phosphatidylinositol 4-kinase (1-16:0, 2-18:3), nucleus
   1-phosphatidyl-1D-myo-inositol (1-16:0, 2-18:3) + ATP => 1-phosphatidyl-1D-myo-inositol 4-phosphate (1-16:0, 2-18:3) + ADP + H+  (nucleus)
   Genes: RHTO_02780

177. PI 4-P 5-kinase (1-16:0, 2-18:3), nucleus
   1-phosphatidyl-1D-myo-inositol 4-phosphate (1-16:0, 2-18:3) + ATP => 1-phosphatidyl-1D-myo-inositol 4,5-bisphosphate (1-16:0, 2-18:3) + ADP + H+  (nucleus)
   Genes: RHTO_00646

178. PI 4,5-P2 phospholipase C (1-16:0, 2-18:3), nucleus
   1-phosphatidyl-1D-myo-inositol 4,5-bisphosphate (1-16:0, 2-18:3) + H2O => diglyceride (1-16:0, 2-18:3) + 1D-myo-inositol 1,4,5-trisphosphate + H+  (nucleus)
   Genes: RHTO_03876

179. phosphatidylinositol 4-kinase (1-16:0, 2-18:3), nucleus
   1-phosphatidyl-1D-myo-inositol (1-16:0, 2-18:3) + ATP => 1-phosphatidyl-1D-myo-inositol 4-phosphate (1-16:0, 2-18:3) + ADP + H+  (nucleus)
   Genes: RHTO_03971

180. phosphatidylinositol 4-kinase (1-18:0, 2-18:2), nucleus
   1-phosphatidyl-1D-myo-inositol (1-18:0, 2-18:2) + ATP => 1-phosphatidyl-1D-myo-inositol 4-phosphate (1-18:0, 2-18:2) + ADP + H+  (nucleus)
   Genes: RHTO_02780

181. PI 4-P 5-kinase (1-18:0, 2-18:2), nucleus
   1-phosphatidyl-1D-myo-inositol 4-phosphate (1-18:0, 2-18:2) + ATP => 1-phosphatidyl-1D-myo-inositol 4,5-bisphosphate (1-18:0, 2-18:2) + ADP + H+  (nucleus)
   Genes: RHTO_00646

182. PI 4,5-P2 phospholipase C (1-18:0, 2-18:2), nucleus
   1-phosphatidyl-1D-myo-inositol 4,5-bisphosphate (1-18:0, 2-18:2) + H2O => diglyceride (1-18:0, 2-18:2) + 1D-myo-inositol 1,4,5-trisphosphate + H+  (nucleus)
   Genes: RHTO_03876

183. phosphatidylinositol 4-kinase (1-18:0, 2-18:2), nucleus
   1-phosphatidyl-1D-myo-inositol (1-18:0, 2-18:2) + ATP => 1-phosphatidyl-1D-myo-inositol 4-phosphate (1-18:0, 2-18:2) + ADP + H+  (nucleus)
   Genes: RHTO_03971

184. phosphatidylinositol 4-kinase (1-18:0, 2-18:3), nucleus
   1-phosphatidyl-1D-myo-inositol (1-18:0, 2-18:3) + ATP => 1-phosphatidyl-1D-myo-inositol 4-phosphate (1-18:0, 2-18:3) + ADP + H+  (nucleus)
   Genes: RHTO_02780

185. PI 4-P 5-kinase (1-18:0, 2-18:3), nucleus
   1-phosphatidyl-1D-myo-inositol 4-phosphate (1-18:0, 2-18:3) + ATP => 1-phosphatidyl-1D-myo-inositol 4,5-bisphosphate (1-18:0, 2-18:3) + ADP + H+  (nucleus)
   Genes: RHTO_00646

186. PI 4,5-P2 phospholipase C (1-18:0, 2-18:3), nucleus
   1-phosphatidyl-1D-myo-inositol 4,5-bisphosphate (1-18:0, 2-18:3) + H2O => diglyceride (1-18:0, 2-18:3) + 1D-myo-inositol 1,4,5-trisphosphate + H+  (nucleus)
   Genes: RHTO_03876

187. phosphatidylinositol 4-kinase (1-18:0, 2-18:3), nucleus
   1-phosphatidyl-1D-myo-inositol (1-18:0, 2-18:3) + ATP => 1-phosphatidyl-1D-myo-inositol 4-phosphate (1-18:0, 2-18:3) + ADP + H+  (nucleus)
   Genes: RHTO_03971

188. PI 3,5-P2 phosphatase (1-16:0, 2-18:2), cell envelope
   1-phosphatidyl-1D-myo-inositol 3,5-bisphosphate (1-16:0, 2-18:2) + H2O => 1-phosphatidyl-1D-myo-inositol 3-phosphate (1-16:0, 2-18:2) + phosphate  (cell envelope)
   Genes: RHTO_02964

189. PI 3-P phosphatase (1-16:0, 2-18:2), cell envelope
   1-phosphatidyl-1D-myo-inositol 3-phosphate (1-16:0, 2-18:2) + H2O => 1-phosphatidyl-1D-myo-inositol (1-16:0, 2-18:2) + phosphate  (cell envelope)
   Genes: RHTO_02964

190. phosphatidylinositol 4-kinase (1-16:0, 2-18:2), cell envelope
   1-phosphatidyl-1D-myo-inositol (1-16:0, 2-18:2) + ATP => 1-phosphatidyl-1D-myo-inositol 4-phosphate (1-16:0, 2-18:2) + H+ + ADP  (cell envelope)
   Genes: RHTO_02338

191. PI 4-P 5-kinase (1-16:0, 2-18:2), cell envelope
   1-phosphatidyl-1D-myo-inositol 4-phosphate (1-16:0, 2-18:2) + ATP => 1-phosphatidyl-1D-myo-inositol 4,5-bisphosphate (1-16:0, 2-18:2) + H+ + ADP  (cell envelope)
   Genes: RHTO_00646

192. PI 4,5-P2 phosphatase (1-16:0, 2-18:2), cell envelope
   1-phosphatidyl-1D-myo-inositol 4,5-bisphosphate (1-16:0, 2-18:2) + H2O => 1-phosphatidyl-1D-myo-inositol 4-phosphate (1-16:0, 2-18:2) + phosphate  (cell envelope)
   Genes: RHTO_02964

193. PI 4-P phosphatase (1-16:0, 2-18:2), cell envelope
   1-phosphatidyl-1D-myo-inositol 4-phosphate (1-16:0, 2-18:2) + H2O => 1-phosphatidyl-1D-myo-inositol (1-16:0, 2-18:2) + phosphate  (cell envelope)
   Genes: RHTO_02964

194. phosphatidylinositol 4-kinase (1-16:0, 2-18:2), cell envelope
   1-phosphatidyl-1D-myo-inositol (1-16:0, 2-18:2) + ATP => 1-phosphatidyl-1D-myo-inositol 4-phosphate (1-16:0, 2-18:2) + H+ + ADP  (cell envelope)
   Genes: RHTO_02780

195. phosphatidylinositol 4-kinase (1-16:0, 2-18:2), cell envelope
   1-phosphatidyl-1D-myo-inositol (1-16:0, 2-18:2) + ATP => 1-phosphatidyl-1D-myo-inositol 4-phosphate (1-16:0, 2-18:2) + H+ + ADP  (cell envelope)
   Genes: RHTO_03971

196. PI phospholipase B (1-16:0, 2-18:2), cell envelope
   1-phosphatidyl-1D-myo-inositol (1-16:0, 2-18:2) + H2O => linoleate + H+ + 1-acylglycerophosphoinositol (16:0)  (cell envelope)
   Genes: RHTO_04785

197. PI 3,5-P2 phosphatase (1-16:0, 2-18:3), cell envelope
   1-phosphatidyl-1D-myo-inositol 3,5-bisphosphate (1-16:0, 2-18:3) + H2O => 1-phosphatidyl-1D-myo-inositol 3-phosphate (1-16:0, 2-18:3) + phosphate  (cell envelope)
   Genes: RHTO_02964

198. PI 3-P phosphatase (1-16:0, 2-18:3), cell envelope
   1-phosphatidyl-1D-myo-inositol 3-phosphate (1-16:0, 2-18:3) + H2O => 1-phosphatidyl-1D-myo-inositol (1-16:0, 2-18:3) + phosphate  (cell envelope)
   Genes: RHTO_02964

199. phosphatidylinositol 4-kinase (1-16:0, 2-18:3), cell envelope
   1-phosphatidyl-1D-myo-inositol (1-16:0, 2-18:3) + ATP => 1-phosphatidyl-1D-myo-inositol 4-phosphate (1-16:0, 2-18:3) + H+ + ADP  (cell envelope)
   Genes: RHTO_02338

200. PI 4-P 5-kinase (1-16:0, 2-18:3), cell envelope
   1-phosphatidyl-1D-myo-inositol 4-phosphate (1-16:0, 2-18:3) + ATP => 1-phosphatidyl-1D-myo-inositol 4,5-bisphosphate (1-16:0, 2-18:3) + H+ + ADP  (cell envelope)
   Genes: RHTO_00646

201. PI 4,5-P2 phosphatase (1-16:0, 2-18:3), cell envelope
   1-phosphatidyl-1D-myo-inositol 4,5-bisphosphate (1-16:0, 2-18:3) + H2O => 1-phosphatidyl-1D-myo-inositol 4-phosphate (1-16:0, 2-18:3) + phosphate  (cell envelope)
   Genes: RHTO_02964

202. PI 4-P phosphatase (1-16:0, 2-18:3), cell envelope
   1-phosphatidyl-1D-myo-inositol 4-phosphate (1-16:0, 2-18:3) + H2O => 1-phosphatidyl-1D-myo-inositol (1-16:0, 2-18:3) + phosphate  (cell envelope)
   Genes: RHTO_02964

203. phosphatidylinositol 4-kinase (1-16:0, 2-18:3), cell envelope
   1-phosphatidyl-1D-myo-inositol (1-16:0, 2-18:3) + ATP => 1-phosphatidyl-1D-myo-inositol 4-phosphate (1-16:0, 2-18:3) + H+ + ADP  (cell envelope)
   Genes: RHTO_02780

204. phosphatidylinositol 4-kinase (1-16:0, 2-18:3), cell envelope
   1-phosphatidyl-1D-myo-inositol (1-16:0, 2-18:3) + ATP => 1-phosphatidyl-1D-myo-inositol 4-phosphate (1-16:0, 2-18:3) + H+ + ADP  (cell envelope)
   Genes: RHTO_03971

205. PI phospholipase B (1-16:0, 2-18:3), cell envelope
   1-phosphatidyl-1D-myo-inositol (1-16:0, 2-18:3) + H2O => linolenate + H+ + 1-acylglycerophosphoinositol (16:0)  (cell envelope)
   Genes: RHTO_04785

206. PI 3,5-P2 phosphatase (1-18:0, 2-18:2), cell envelope
   1-phosphatidyl-1D-myo-inositol 3,5-bisphosphate (1-18:0, 2-18:2) + H2O => 1-phosphatidyl-1D-myo-inositol 3-phosphate (1-18:0, 2-18:2) + phosphate  (cell envelope)
   Genes: RHTO_02964

207. PI 3-P phosphatase (1-18:0, 2-18:2), cell envelope
   1-phosphatidyl-1D-myo-inositol 3-phosphate (1-18:0, 2-18:2) + H2O => 1-phosphatidyl-1D-myo-inositol (1-18:0, 2-18:2) + phosphate  (cell envelope)
   Genes: RHTO_02964

208. phosphatidylinositol 4-kinase (1-18:0, 2-18:2), cell envelope
   1-phosphatidyl-1D-myo-inositol (1-18:0, 2-18:2) + ATP => 1-phosphatidyl-1D-myo-inositol 4-phosphate (1-18:0, 2-18:2) + H+ + ADP  (cell envelope)
   Genes: RHTO_02338

209. PI 4-P 5-kinase (1-18:0, 2-18:2), cell envelope
   1-phosphatidyl-1D-myo-inositol 4-phosphate (1-18:0, 2-18:2) + ATP => 1-phosphatidyl-1D-myo-inositol 4,5-bisphosphate (1-18:0, 2-18:2) + H+ + ADP  (cell envelope)
   Genes: RHTO_00646

210. PI 4,5-P2 phosphatase (1-18:0, 2-18:2), cell envelope
   1-phosphatidyl-1D-myo-inositol 4,5-bisphosphate (1-18:0, 2-18:2) + H2O => 1-phosphatidyl-1D-myo-inositol 4-phosphate (1-18:0, 2-18:2) + phosphate  (cell envelope)
   Genes: RHTO_02964

211. PI 4-P phosphatase (1-18:0, 2-18:2), cell envelope
   1-phosphatidyl-1D-myo-inositol 4-phosphate (1-18:0, 2-18:2) + H2O => 1-phosphatidyl-1D-myo-inositol (1-18:0, 2-18:2) + phosphate  (cell envelope)
   Genes: RHTO_02964

212. phosphatidylinositol 4-kinase (1-18:0, 2-18:2), cell envelope
   1-phosphatidyl-1D-myo-inositol (1-18:0, 2-18:2) + ATP => 1-phosphatidyl-1D-myo-inositol 4-phosphate (1-18:0, 2-18:2) + H+ + ADP  (cell envelope)
   Genes: RHTO_02780

213. phosphatidylinositol 4-kinase (1-18:0, 2-18:2), cell envelope
   1-phosphatidyl-1D-myo-inositol (1-18:0, 2-18:2) + ATP => 1-phosphatidyl-1D-myo-inositol 4-phosphate (1-18:0, 2-18:2) + H+ + ADP  (cell envelope)
   Genes: RHTO_03971

214. PI phospholipase B (1-18:0, 2-18:2), cell envelope
   1-phosphatidyl-1D-myo-inositol (1-18:0, 2-18:2) + H2O => linoleate + H+ + 1-acylglycerophosphoinositol (18:0)  (cell envelope)
   Genes: RHTO_04785

215. PI 3,5-P2 phosphatase (1-18:0, 2-18:3), cell envelope
   1-phosphatidyl-1D-myo-inositol 3,5-bisphosphate (1-18:0, 2-18:3) + H2O => 1-phosphatidyl-1D-myo-inositol 3-phosphate (1-18:0, 2-18:3) + phosphate  (cell envelope)
   Genes: RHTO_02964

216. PI 3-P phosphatase (1-18:0, 2-18:3), cell envelope
   1-phosphatidyl-1D-myo-inositol 3-phosphate (1-18:0, 2-18:3) + H2O => 1-phosphatidyl-1D-myo-inositol (1-18:0, 2-18:3) + phosphate  (cell envelope)
   Genes: RHTO_02964

217. phosphatidylinositol 4-kinase (1-18:0, 2-18:3), cell envelope
   1-phosphatidyl-1D-myo-inositol (1-18:0, 2-18:3) + ATP => 1-phosphatidyl-1D-myo-inositol 4-phosphate (1-18:0, 2-18:3) + H+ + ADP  (cell envelope)
   Genes: RHTO_02338

218. PI 4-P 5-kinase (1-18:0, 2-18:3), cell envelope
   1-phosphatidyl-1D-myo-inositol 4-phosphate (1-18:0, 2-18:3) + ATP => 1-phosphatidyl-1D-myo-inositol 4,5-bisphosphate (1-18:0, 2-18:3) + H+ + ADP  (cell envelope)
   Genes: RHTO_00646

219. PI 4,5-P2 phosphatase (1-18:0, 2-18:3), cell envelope
   1-phosphatidyl-1D-myo-inositol 4,5-bisphosphate (1-18:0, 2-18:3) + H2O => 1-phosphatidyl-1D-myo-inositol 4-phosphate (1-18:0, 2-18:3) + phosphate  (cell envelope)
   Genes: RHTO_02964

220. PI 4-P phosphatase (1-18:0, 2-18:3), cell envelope
   1-phosphatidyl-1D-myo-inositol 4-phosphate (1-18:0, 2-18:3) + H2O => 1-phosphatidyl-1D-myo-inositol (1-18:0, 2-18:3) + phosphate  (cell envelope)
   Genes: RHTO_02964

221. phosphatidylinositol 4-kinase (1-18:0, 2-18:3), cell envelope
   1-phosphatidyl-1D-myo-inositol (1-18:0, 2-18:3) + ATP => 1-phosphatidyl-1D-myo-inositol 4-phosphate (1-18:0, 2-18:3) + H+ + ADP  (cell envelope)
   Genes: RHTO_02780

222. phosphatidylinositol 4-kinase (1-18:0, 2-18:3), cell envelope
   1-phosphatidyl-1D-myo-inositol (1-18:0, 2-18:3) + ATP => 1-phosphatidyl-1D-myo-inositol 4-phosphate (1-18:0, 2-18:3) + H+ + ADP  (cell envelope)
   Genes: RHTO_03971

223. PI phospholipase B (1-18:0, 2-18:3), cell envelope
   1-phosphatidyl-1D-myo-inositol (1-18:0, 2-18:3) + H2O => linolenate + H+ + 1-acylglycerophosphoinositol (18:0)  (cell envelope)
   Genes: RHTO_04785

224. PI 3-P phosphatase (1-16:0, 2-18:2), Golgi membrane
   1-phosphatidyl-1D-myo-inositol 3-phosphate (1-16:0, 2-18:2) + H2O => 1-phosphatidyl-1D-myo-inositol (1-16:0, 2-18:2) + phosphate  (Golgi membrane)
   Genes: RHTO_02964

225. phosphatidylinositol 4-kinase (1-16:0, 2-18:2), Golgi membrane
   1-phosphatidyl-1D-myo-inositol (1-16:0, 2-18:2) + ATP => 1-phosphatidyl-1D-myo-inositol 4-phosphate (1-16:0, 2-18:2) + H+ + ADP  (Golgi membrane)
   Genes: RHTO_04987 and RHTO_02780

226. PI 4-P phosphatase (1-16:0, 2-18:2), Golgi membrane
   1-phosphatidyl-1D-myo-inositol 4-phosphate (1-16:0, 2-18:2) + H2O => 1-phosphatidyl-1D-myo-inositol (1-16:0, 2-18:2) + phosphate  (Golgi membrane)
   Genes: RHTO_03093

227. phosphatidylinositol 4-kinase (1-16:0, 2-18:2), Golgi membrane
   1-phosphatidyl-1D-myo-inositol (1-16:0, 2-18:2) + ATP => 1-phosphatidyl-1D-myo-inositol 4-phosphate (1-16:0, 2-18:2) + H+ + ADP  (Golgi membrane)
   Genes: RHTO_03971

228. PI 4-P phosphatase (1-16:0, 2-18:2), Golgi membrane
   1-phosphatidyl-1D-myo-inositol 4-phosphate (1-16:0, 2-18:2) + H2O => 1-phosphatidyl-1D-myo-inositol (1-16:0, 2-18:2) + phosphate  (Golgi membrane)
   Genes: RHTO_06596

229. PI 3-P phosphatase (1-16:0, 2-18:3), Golgi membrane
   1-phosphatidyl-1D-myo-inositol 3-phosphate (1-16:0, 2-18:3) + H2O => 1-phosphatidyl-1D-myo-inositol (1-16:0, 2-18:3) + phosphate  (Golgi membrane)
   Genes: RHTO_02964

230. phosphatidylinositol 4-kinase (1-16:0, 2-18:3), Golgi membrane
   1-phosphatidyl-1D-myo-inositol (1-16:0, 2-18:3) + ATP => 1-phosphatidyl-1D-myo-inositol 4-phosphate (1-16:0, 2-18:3) + H+ + ADP  (Golgi membrane)
   Genes: RHTO_04987 and RHTO_02780

231. PI 4-P phosphatase (1-16:0, 2-18:3), Golgi membrane
   1-phosphatidyl-1D-myo-inositol 4-phosphate (1-16:0, 2-18:3) + H2O => 1-phosphatidyl-1D-myo-inositol (1-16:0, 2-18:3) + phosphate  (Golgi membrane)
   Genes: RHTO_03093

232. phosphatidylinositol 4-kinase (1-16:0, 2-18:3), Golgi membrane
   1-phosphatidyl-1D-myo-inositol (1-16:0, 2-18:3) + ATP => 1-phosphatidyl-1D-myo-inositol 4-phosphate (1-16:0, 2-18:3) + H+ + ADP  (Golgi membrane)
   Genes: RHTO_03971

233. PI 4-P phosphatase (1-16:0, 2-18:3), Golgi membrane
   1-phosphatidyl-1D-myo-inositol 4-phosphate (1-16:0, 2-18:3) + H2O => 1-phosphatidyl-1D-myo-inositol (1-16:0, 2-18:3) + phosphate  (Golgi membrane)
   Genes: RHTO_06596

234. PI 3-P phosphatase (1-18:0, 2-18:2), Golgi membrane
   1-phosphatidyl-1D-myo-inositol 3-phosphate (1-18:0, 2-18:2) + H2O => 1-phosphatidyl-1D-myo-inositol (1-18:0, 2-18:2) + phosphate  (Golgi membrane)
   Genes: RHTO_02964

235. phosphatidylinositol 4-kinase (1-18:0, 2-18:2), Golgi membrane
   1-phosphatidyl-1D-myo-inositol (1-18:0, 2-18:2) + ATP => 1-phosphatidyl-1D-myo-inositol 4-phosphate (1-18:0, 2-18:2) + H+ + ADP  (Golgi membrane)
   Genes: RHTO_04987 and RHTO_02780

236. PI 4-P phosphatase (1-18:0, 2-18:2), Golgi membrane
   1-phosphatidyl-1D-myo-inositol 4-phosphate (1-18:0, 2-18:2) + H2O => 1-phosphatidyl-1D-myo-inositol (1-18:0, 2-18:2) + phosphate  (Golgi membrane)
   Genes: RHTO_03093

237. phosphatidylinositol 4-kinase (1-18:0, 2-18:2), Golgi membrane
   1-phosphatidyl-1D-myo-inositol (1-18:0, 2-18:2) + ATP => 1-phosphatidyl-1D-myo-inositol 4-phosphate (1-18:0, 2-18:2) + H+ + ADP  (Golgi membrane)
   Genes: RHTO_03971

238. PI 4-P phosphatase (1-18:0, 2-18:2), Golgi membrane
   1-phosphatidyl-1D-myo-inositol 4-phosphate (1-18:0, 2-18:2) + H2O => 1-phosphatidyl-1D-myo-inositol (1-18:0, 2-18:2) + phosphate  (Golgi membrane)
   Genes: RHTO_06596

239. PI 3-P phosphatase (1-18:0, 2-18:3), Golgi membrane
   1-phosphatidyl-1D-myo-inositol 3-phosphate (1-18:0, 2-18:3) + H2O => 1-phosphatidyl-1D-myo-inositol (1-18:0, 2-18:3) + phosphate  (Golgi membrane)
   Genes: RHTO_02964

240. phosphatidylinositol 4-kinase (1-18:0, 2-18:3), Golgi membrane
   1-phosphatidyl-1D-myo-inositol (1-18:0, 2-18:3) + ATP => 1-phosphatidyl-1D-myo-inositol 4-phosphate (1-18:0, 2-18:3) + H+ + ADP  (Golgi membrane)
   Genes: RHTO_04987 and RHTO_02780

241. PI 4-P phosphatase (1-18:0, 2-18:3), Golgi membrane
   1-phosphatidyl-1D-myo-inositol 4-phosphate (1-18:0, 2-18:3) + H2O => 1-phosphatidyl-1D-myo-inositol (1-18:0, 2-18:3) + phosphate  (Golgi membrane)
   Genes: RHTO_03093

242. phosphatidylinositol 4-kinase (1-18:0, 2-18:3), Golgi membrane
   1-phosphatidyl-1D-myo-inositol (1-18:0, 2-18:3) + ATP => 1-phosphatidyl-1D-myo-inositol 4-phosphate (1-18:0, 2-18:3) + H+ + ADP  (Golgi membrane)
   Genes: RHTO_03971

243. PI 4-P phosphatase (1-18:0, 2-18:3), Golgi membrane
   1-phosphatidyl-1D-myo-inositol 4-phosphate (1-18:0, 2-18:3) + H2O => 1-phosphatidyl-1D-myo-inositol (1-18:0, 2-18:3) + phosphate  (Golgi membrane)
   Genes: RHTO_06596

244. PI 4-P phosphatase (1-16:0, 2-18:1), endoplasmic reticulum membrane
   H2O + 1-phosphatidyl-1D-myo-inositol 4-phosphate (1-16:0, 2-18:1) => phosphate + 1-phosphatidyl-1D-myo-inositol (1-16:0, 2-18:1)  (endoplasmic reticulum membrane)
   Genes: RHTO_02964

245. PI 4-P phosphatase (1-16:0, 2-18:2), endoplasmic reticulum membrane
   1-phosphatidyl-1D-myo-inositol 4-phosphate (1-16:0, 2-18:2) + H2O => 1-phosphatidyl-1D-myo-inositol (1-16:0, 2-18:2) + phosphate  (endoplasmic reticulum membrane)
   Genes: RHTO_02964

246. PI 4-P phosphatase (1-16:0, 2-18:3), endoplasmic reticulum membrane
   1-phosphatidyl-1D-myo-inositol 4-phosphate (1-16:0, 2-18:3) + H2O => 1-phosphatidyl-1D-myo-inositol (1-16:0, 2-18:3) + phosphate  (endoplasmic reticulum membrane)
   Genes: RHTO_02964

247. PI 4-P phosphatase (1-18:0, 2-18:1), endoplasmic reticulum membrane
   H2O + 1-phosphatidyl-1D-myo-inositol 4-phosphate (1-18:0, 2-18:1) => phosphate + 1-phosphatidyl-1D-myo-inositol (1-18:0, 2-18:1)  (endoplasmic reticulum membrane)
   Genes: RHTO_02964

248. PI 4-P phosphatase (1-18:0, 2-18:2), endoplasmic reticulum membrane
   1-phosphatidyl-1D-myo-inositol 4-phosphate (1-18:0, 2-18:2) + H2O => 1-phosphatidyl-1D-myo-inositol (1-18:0, 2-18:2) + phosphate  (endoplasmic reticulum membrane)
   Genes: RHTO_02964

249. PI 4-P phosphatase (1-18:0, 2-18:3), endoplasmic reticulum membrane
   1-phosphatidyl-1D-myo-inositol 4-phosphate (1-18:0, 2-18:3) + H2O => 1-phosphatidyl-1D-myo-inositol (1-18:0, 2-18:3) + phosphate  (endoplasmic reticulum membrane)
   Genes: RHTO_02964

250. PS decarboxylase (1-16:0, 2-18:2), mitochondrial membrane
   phosphatidyl-L-serine (1-16:0, 2-18:2) + H+ => phosphatidylethanolamine (1-16:0, 2-18:2) + CO2  (mitochondrial membrane)
   Genes: RHTO_07994

251. PS decarboxylase (1-16:0, 2-18:3), mitochondrial membrane
   phosphatidyl-L-serine (1-16:0, 2-18:3) + H+ => phosphatidylethanolamine (1-16:0, 2-18:3) + CO2  (mitochondrial membrane)
   Genes: RHTO_07994

252. PS decarboxylase (1-18:0, 2-18:2), mitochondrial membrane
   phosphatidyl-L-serine (1-18:0, 2-18:2) + H+ => phosphatidylethanolamine (1-18:0, 2-18:2) + CO2  (mitochondrial membrane)
   Genes: RHTO_07994

253. PS decarboxylase (1-18:0, 2-18:3), mitochondrial membrane
   phosphatidyl-L-serine (1-18:0, 2-18:3) + H+ => phosphatidylethanolamine (1-18:0, 2-18:3) + CO2  (mitochondrial membrane)
   Genes: RHTO_07994

254. PS decarboxylase (1-16:0, 2-18:2), vacuolar membrane
   phosphatidyl-L-serine (1-16:0, 2-18:2) + H+ => phosphatidylethanolamine (1-16:0, 2-18:2) + CO2  (vacuolar membrane)
   Genes: RHTO_01587

255. PS decarboxylase (1-16:0, 2-18:2), vacuolar membrane
   phosphatidyl-L-serine (1-16:0, 2-18:2) + H+ => phosphatidylethanolamine (1-16:0, 2-18:2) + CO2  (vacuolar membrane)
   Genes: RHTO_03399

256. PS decarboxylase (1-16:0, 2-18:3), vacuolar membrane
   phosphatidyl-L-serine (1-16:0, 2-18:3) + H+ => phosphatidylethanolamine (1-16:0, 2-18:3) + CO2  (vacuolar membrane)
   Genes: RHTO_01587

257. PS decarboxylase (1-16:0, 2-18:3), vacuolar membrane
   phosphatidyl-L-serine (1-16:0, 2-18:3) + H+ => phosphatidylethanolamine (1-16:0, 2-18:3) + CO2  (vacuolar membrane)
   Genes: RHTO_03399

258. PS decarboxylase (1-18:0, 2-18:2), vacuolar membrane
   phosphatidyl-L-serine (1-18:0, 2-18:2) + H+ => phosphatidylethanolamine (1-18:0, 2-18:2) + CO2  (vacuolar membrane)
   Genes: RHTO_01587

259. PS decarboxylase (1-18:0, 2-18:2), vacuolar membrane
   phosphatidyl-L-serine (1-18:0, 2-18:2) + H+ => phosphatidylethanolamine (1-18:0, 2-18:2) + CO2  (vacuolar membrane)
   Genes: RHTO_03399

260. PS decarboxylase (1-18:0, 2-18:3), vacuolar membrane
   phosphatidyl-L-serine (1-18:0, 2-18:3) + H+ => phosphatidylethanolamine (1-18:0, 2-18:3) + CO2  (vacuolar membrane)
   Genes: RHTO_01587

261. PS decarboxylase (1-18:0, 2-18:3), vacuolar membrane
   phosphatidyl-L-serine (1-18:0, 2-18:3) + H+ => phosphatidylethanolamine (1-18:0, 2-18:3) + CO2  (vacuolar membrane)
   Genes: RHTO_03399

262. PS phospholipase B (1-16:0, 2-18:2), cell envelope
   phosphatidyl-L-serine (1-16:0, 2-18:2) + H2O => linoleate + H+ + 1-acylglycerophosphoserine (16:0)  (cell envelope)
   Genes: RHTO_04785

263. PS phospholipase B (1-16:0, 2-18:3), cell envelope
   phosphatidyl-L-serine (1-16:0, 2-18:3) + H2O => linolenate + H+ + 1-acylglycerophosphoserine (16:0)  (cell envelope)
   Genes: RHTO_04785

264. PS phospholipase B (1-18:0, 2-18:2), cell envelope
   phosphatidyl-L-serine (1-18:0, 2-18:2) + H2O => linoleate + H+ + 1-acylglycerophosphoserine (18:0)  (cell envelope)
   Genes: RHTO_04785

265. PS phospholipase B (1-18:0, 2-18:3), cell envelope
   phosphatidyl-L-serine (1-18:0, 2-18:3) + H2O => linolenate + H+ + 1-acylglycerophosphoserine (18:0)  (cell envelope)
   Genes: RHTO_04785

266. palmitate [cytoplasmcell envelope] SLIME rxn
   palmitate => 0.25743 fatty acid backbone + 0.25642 C16:0 chain  (cytoplasm)

267. lipid backbone pseudoreaction
   0.00184546 1-monoglyceride backbone [lipid particle] + 0.00265585 1-phosphatidyl-1D-myo-inositol backbone [cytoplasm] + 0.0200199 ergosterol [cytoplasm] + 0.0524592 fatty acid backbone [cytoplasm] + 0.00414832 phosphatidylcholine backbone [cytoplasm] + 0.00320453 phosphatidylethanolamine backbone [cytoplasm] + 0.0362119 triglyceride backbone [cytoplasm] + 0.0105136 phosphatidyl-L-serine backbone [endoplasmic reticulum membrane] + 0.0123293 diglyceride backbone [cytoplasm] + 0.000482881 cardiolipin backbone [mitochondrial membrane] => lipid backbone [cytoplasm]
   Note: Modeling reaction

268. lipid pseudoreaction - merge
   lipid backbone + lipid chain => lipid  (cytoplasm)
   Note: Modeling reaction

269. lipid chain pseudoreaction
   0.0277687 C18:2 chain + 0.0139919 C18:3 chain + 0.0196609 C16:0 chain + 0.00926728 C18:0 chain + 0.0438342 C18:1 chain => lipid chain  (cytoplasm)
   Note: Modeling reaction

270. stearate [cytoplasmcell envelope] SLIME rxn
   stearate => 0.28549 fatty acid backbone + 0.28448 C18:0 chain  (cytoplasm)

271. oleate [cytoplasmcell envelope] SLIME rxn
   oleate => 0.28347 fatty acid backbone + 0.28246 C18:1 chain  (cytoplasm)

272. linoleate [cytoplasmcell envelope] SLIME rxn
   linoleate => 0.28044 C18:2 chain + 0.28145 fatty acid backbone  (cytoplasm)

273. linolenate [cytoplasmcell envelope] SLIME rxn
   linolenate => 0.27843 C18:3 chain + 0.27944 fatty acid backbone  (cytoplasm)

274. usage_prot_M7WCG1
   prot_pool => prot_M7WCG1  (cytoplasm)
   Genes: RHTO_07681

275. usage_prot_M7WCH0
   prot_pool => prot_M7WCH0  (cytoplasm)
   Genes: RHTO_07387

276. usage_prot_M7WCK1
   prot_pool => prot_M7WCK1  (cytoplasm)
   Genes: RHTO_06687

277. usage_prot_M7WCN7
   prot_pool => prot_M7WCN7  (cytoplasm)
   Genes: RHTO_06636

278. usage_prot_M7WCS9
   prot_pool => prot_M7WCS9  (cytoplasm)
   Genes: RHTO_06603

279. usage_prot_M7WD54
   prot_pool => prot_M7WD54  (cytoplasm)
   Genes: RHTO_06455

280. usage_prot_M7WD91
   prot_pool => prot_M7WD91  (cytoplasm)
   Genes: RHTO_06405

281. usage_prot_M7WD99
   prot_pool => prot_M7WD99  (cytoplasm)
   Genes: RHTO_06415

282. usage_prot_M7WDC1
   prot_pool => prot_M7WDC1  (cytoplasm)
   Genes: RHTO_06445

283. usage_prot_M7WDE2
   prot_pool => prot_M7WDE2  (cytoplasm)
   Genes: RHTO_05958

284. usage_prot_M7WDH6
   prot_pool => prot_M7WDH6  (cytoplasm)
   Genes: RHTO_05993

285. usage_prot_M7WDM3
   prot_pool => prot_M7WDM3  (cytoplasm)
   Genes: RHTO_05909

286. usage_prot_M7WDP6
   prot_pool => prot_M7WDP6  (cytoplasm)
   Genes: RHTO_05934

287. usage_prot_M7WE11
   prot_pool => prot_M7WE11  (cytoplasm)
   Genes: RHTO_05760

288. usage_prot_M7WEF4
   prot_pool => prot_M7WEF4  (cytoplasm)
   Genes: RHTO_05534

289. usage_prot_M7WEG7
   prot_pool => prot_M7WEG7  (cytoplasm)
   Genes: RHTO_05549

290. usage_prot_M7WEJ4
   prot_pool => prot_M7WEJ4  (cytoplasm)
   Genes: RHTO_05579

291. usage_prot_M7WEL7
   prot_pool => prot_M7WEL7  (cytoplasm)
   Genes: RHTO_05609

292. usage_prot_M7WEV1
   prot_pool => prot_M7WEV1  (cytoplasm)
   Genes: RHTO_05520

293. usage_prot_M7WFB4
   prot_pool => prot_M7WFB4  (cytoplasm)
   Genes: RHTO_05280

294. usage_prot_M7WFI6
   prot_pool => prot_M7WFI6  (cytoplasm)
   Genes: RHTO_05129

295. usage_prot_M7WFJ0
   prot_pool => prot_M7WFJ0  (cytoplasm)
   Genes: RHTO_05134

296. usage_prot_M7WFJ5
   prot_pool => prot_M7WFJ5  (cytoplasm)
   Genes: RHTO_05139

297. usage_prot_M7WFK5
   prot_pool => prot_M7WFK5  (cytoplasm)
   Genes: RHTO_05149

298. usage_prot_M7WFL8
   prot_pool => prot_M7WFL8  (cytoplasm)
   Genes: RHTO_05159

299. usage_prot_M7WFU6
   prot_pool => prot_M7WFU6  (cytoplasm)
   Genes: RHTO_05219

300. usage_prot_M7WFV3
   prot_pool => prot_M7WFV3  (cytoplasm)
   Genes: RHTO_05229

301. usage_prot_M7WFX8
   prot_pool => prot_M7WFX8  (cytoplasm)
   Genes: RHTO_04504

302. usage_prot_M7WG08
   prot_pool => prot_M7WG08  (cytoplasm)
   Genes: RHTO_04544

303. usage_prot_M7WG58
   prot_pool => prot_M7WG58  (cytoplasm)
   Genes: RHTO_04408

304. usage_prot_M7WG85
   prot_pool => prot_M7WG85  (cytoplasm)
   Genes: RHTO_04438

305. usage_prot_M7WGA7
   prot_pool => prot_M7WGA7  (cytoplasm)
   Genes: RHTO_04463

306. usage_prot_M7WGD5
   prot_pool => prot_M7WGD5  (cytoplasm)
   Genes: RHTO_04266

307. usage_prot_M7WGF6
   prot_pool => prot_M7WGF6  (cytoplasm)
   Genes: RHTO_04291

308. usage_prot_M7WGI6
   prot_pool => prot_M7WGI6  (cytoplasm)
   Genes: RHTO_04321

309. usage_prot_M7WGT6
   prot_pool => prot_M7WGT6  (cytoplasm)
   Genes: RHTO_04192

310. usage_prot_M7WGU3
   prot_pool => prot_M7WGU3  (cytoplasm)
   Genes: RHTO_04201

311. usage_prot_M7WGZ0
   prot_pool => prot_M7WGZ0  (cytoplasm)
   Genes: RHTO_04009

312. usage_prot_M7WH87
   prot_pool => prot_M7WH87  (cytoplasm)
   Genes: RHTO_04109

313. usage_prot_M7WHA9
   prot_pool => prot_M7WHA9  (cytoplasm)
   Genes: RHTO_03890

314. usage_prot_M7WHB3
   prot_pool => prot_M7WHB3  (cytoplasm)
   Genes: RHTO_03895

315. usage_prot_M7WHB7
   prot_pool => prot_M7WHB7  (cytoplasm)
   Genes: RHTO_03900

316. usage_prot_M7WHC9
   prot_pool => prot_M7WHC9  (cytoplasm)
   Genes: RHTO_03915

317. usage_prot_M7WHH3
   prot_pool => prot_M7WHH3  (cytoplasm)
   Genes: RHTO_03971

318. usage_prot_M7WHN9
   prot_pool => prot_M7WHN9  (cytoplasm)
   Genes: RHTO_03795

319. usage_prot_M7WHQ7
   prot_pool => prot_M7WHQ7  (cytoplasm)
   Genes: RHTO_03810

320. usage_prot_M7WHS1
   prot_pool => prot_M7WHS1  (cytoplasm)
   Genes: RHTO_03825

321. usage_prot_M7WHV7
   prot_pool => prot_M7WHV7  (cytoplasm)
   Genes: RHTO_03865

322. usage_prot_M7WHZ8
   prot_pool => prot_M7WHZ8  (cytoplasm)
   Genes: RHTO_03646

323. usage_prot_M7WI20
   prot_pool => prot_M7WI20  (cytoplasm)
   Genes: RHTO_03666

324. usage_prot_M7WI54
   prot_pool => prot_M7WI54  (cytoplasm)
   Genes: RHTO_03701

325. usage_prot_M7WI80
   prot_pool => prot_M7WI80  (cytoplasm)
   Genes: RHTO_03731

326. usage_prot_M7WI96
   prot_pool => prot_M7WI96  (cytoplasm)
   Genes: RHTO_03746

327. usage_prot_M7WIC9
   prot_pool => prot_M7WIC9  (cytoplasm)
   Genes: RHTO_03483

328. usage_prot_M7WIF9
   prot_pool => prot_M7WIF9  (cytoplasm)
   Genes: RHTO_03528

329. usage_prot_M7WIG9
   prot_pool => prot_M7WIG9  (cytoplasm)
   Genes: RHTO_03543

330. usage_prot_M7WIL9
   prot_pool => prot_M7WIL9  (cytoplasm)
   Genes: RHTO_03603

331. usage_prot_M7WIR6
   prot_pool => prot_M7WIR6  (cytoplasm)
   Genes: RHTO_03331

332. usage_prot_M7WJ06
   prot_pool => prot_M7WJ06  (cytoplasm)
   Genes: RHTO_03406

333. usage_prot_M7WJ30
   prot_pool => prot_M7WJ30  (cytoplasm)
   Genes: RHTO_03426

334. usage_prot_M7WJ34
   prot_pool => prot_M7WJ34  (cytoplasm)
   Genes: RHTO_03431

335. usage_prot_M7WJE8
   prot_pool => prot_M7WJE8  (cytoplasm)
   Genes: RHTO_06635

336. usage_prot_M7WJI1
   prot_pool => prot_M7WJI1  (cytoplasm)
   Genes: RHTO_02590

337. usage_prot_M7WJN6
   prot_pool => prot_M7WJN6  (cytoplasm)
   Genes: RHTO_02645

338. usage_prot_M7WJQ7
   prot_pool => prot_M7WJQ7  (cytoplasm)
   Genes: RHTO_06542

339. usage_prot_M7WJS0
   prot_pool => prot_M7WJS0  (cytoplasm)
   Genes: RHTO_06562

340. usage_prot_M7WJW3
   prot_pool => prot_M7WJW3  (cytoplasm)
   Genes: RHTO_02367

341. usage_prot_M7WJX6
   prot_pool => prot_M7WJX6  (cytoplasm)
   Genes: RHTO_06489

342. usage_prot_M7WJY0
   prot_pool => prot_M7WJY0  (cytoplasm)
   Genes: RHTO_06394

343. usage_prot_M7WJZ1
   prot_pool => prot_M7WJZ1  (cytoplasm)
   Genes: RHTO_06409

344. usage_prot_M7WK31
   prot_pool => prot_M7WK31  (cytoplasm)
   Genes: RHTO_02463

345. usage_prot_M7WK45
   prot_pool => prot_M7WK45  (cytoplasm)
   Genes: RHTO_05957

346. usage_prot_M7WK50
   prot_pool => prot_M7WK50  (cytoplasm)
   Genes: RHTO_05962

347. usage_prot_M7WK86
   prot_pool => prot_M7WK86  (cytoplasm)
   Genes: RHTO_05997

348. usage_prot_M7WKC4
   prot_pool => prot_M7WKC4  (cytoplasm)
   Genes: RHTO_06551

349. usage_prot_M7WKC7
   prot_pool => prot_M7WKC7  (cytoplasm)
   Genes: RHTO_05908

350. usage_prot_M7WKC9
   prot_pool => prot_M7WKC9  (cytoplasm)
   Genes: RHTO_06556

351. usage_prot_M7WKF8
   prot_pool => prot_M7WKF8  (cytoplasm)
   Genes: RHTO_02312

352. usage_prot_M7WKH8
   prot_pool => prot_M7WKH8  (cytoplasm)
   Genes: RHTO_06458

353. usage_prot_M7WKI7
   prot_pool => prot_M7WKI7  (cytoplasm)
   Genes: RHTO_06468

354. usage_prot_M7WKJ2
   prot_pool => prot_M7WKJ2  (cytoplasm)
   Genes: RHTO_02268

355. usage_prot_M7WKL7
   prot_pool => prot_M7WKL7  (cytoplasm)
   Genes: RHTO_05838

356. usage_prot_M7WKR4
   prot_pool => prot_M7WKR4  (cytoplasm)
   Genes: RHTO_01947

357. usage_prot_M7WKR7
   prot_pool => prot_M7WKR7  (cytoplasm)
   Genes: RHTO_05734

358. usage_prot_M7WKS9
   prot_pool => prot_M7WKS9  (cytoplasm)
   Genes: RHTO_01962

359. usage_prot_M7WKT2
   prot_pool => prot_M7WKT2  (cytoplasm)
   Genes: RHTO_05749

360. usage_prot_M7WKV3
   prot_pool => prot_M7WKV3  (cytoplasm)
   Genes: RHTO_05769

361. usage_prot_M7WKX0
   prot_pool => prot_M7WKX0  (cytoplasm)
   Genes: RHTO_05784

362. usage_prot_M7WKY2
   prot_pool => prot_M7WKY2  (cytoplasm)
   Genes: RHTO_02013

363. usage_prot_M7WKZ4
   prot_pool => prot_M7WKZ4  (cytoplasm)
   Genes: RHTO_05912

364. usage_prot_M7WL03
   prot_pool => prot_M7WL03  (cytoplasm)
   Genes: RHTO_02033

365. usage_prot_M7WL18
   prot_pool => prot_M7WL18  (cytoplasm)
   Genes: RHTO_02048

366. usage_prot_M7WL19
   prot_pool => prot_M7WL19  (cytoplasm)
   Genes: RHTO_05797

367. usage_prot_M7WL24
   prot_pool => prot_M7WL24  (cytoplasm)
   Genes: RHTO_05802

368. usage_prot_M7WL39
   prot_pool => prot_M7WL39  (cytoplasm)
   Genes: RHTO_02073

369. usage_prot_M7WL95
   prot_pool => prot_M7WL95  (cytoplasm)
   Genes: RHTO_02113

370. usage_prot_M7WL99
   prot_pool => prot_M7WL99  (cytoplasm)
   Genes: RHTO_05733

371. usage_prot_M7WLA9
   prot_pool => prot_M7WLA9  (cytoplasm)
   Genes: RHTO_02128

372. usage_prot_M7WLD5
   prot_pool => prot_M7WLD5  (cytoplasm)
   Genes: RHTO_05768

373. usage_prot_M7WLF3
   prot_pool => prot_M7WLF3  (cytoplasm)
   Genes: RHTO_05449

374. usage_prot_M7WLF7
   prot_pool => prot_M7WLF7  (cytoplasm)
   Genes: RHTO_01788

375. usage_prot_M7WLI2
   prot_pool => prot_M7WLI2  (cytoplasm)
   Genes: RHTO_05640

376. usage_prot_M7WLN5
   prot_pool => prot_M7WLN5  (cytoplasm)
   Genes: RHTO_01888

377. usage_prot_M7WLP6
   prot_pool => prot_M7WLP6  (cytoplasm)
   Genes: RHTO_05680

378. usage_prot_M7WLQ0
   prot_pool => prot_M7WLQ0  (cytoplasm)
   Genes: RHTO_01903

379. usage_prot_M7WLR9
   prot_pool => prot_M7WLR9  (cytoplasm)
   Genes: RHTO_05705

380. usage_prot_M7WLS1
   prot_pool => prot_M7WLS1  (cytoplasm)
   Genes: RHTO_01923

381. usage_prot_M7WLS9
   prot_pool => prot_M7WLS9  (cytoplasm)
   Genes: RHTO_05715

382. usage_prot_M7WLV7
   prot_pool => prot_M7WLV7  (cytoplasm)
   Genes: RHTO_05562

383. usage_prot_M7WLX6
   prot_pool => prot_M7WLX6  (cytoplasm)
   Genes: RHTO_05582

384. usage_prot_M7WLX7
   prot_pool => prot_M7WLX7  (cytoplasm)
   Genes: RHTO_05428

385. usage_prot_M7WLY9
   prot_pool => prot_M7WLY9  (cytoplasm)
   Genes: RHTO_05597

386. usage_prot_M7WLZ2
   prot_pool => prot_M7WLZ2  (cytoplasm)
   Genes: RHTO_01587

387. usage_prot_M7WLZ9
   prot_pool => prot_M7WLZ9  (cytoplasm)
   Genes: RHTO_05239

388. usage_prot_M7WM30
   prot_pool => prot_M7WM30  (cytoplasm)
   Genes: RHTO_05264

389. usage_prot_M7WMC4
   prot_pool => prot_M7WMC4  (cytoplasm)
   Genes: RHTO_05138

390. usage_prot_M7WMD7
   prot_pool => prot_M7WMD7  (cytoplasm)
   Genes: RHTO_01732

391. usage_prot_M7WME7
   prot_pool => prot_M7WME7  (cytoplasm)
   Genes: RHTO_01329

392. usage_prot_M7WMF3
   prot_pool => prot_M7WMF3  (cytoplasm)
   Genes: RHTO_05407

393. usage_prot_M7WMG1
   prot_pool => prot_M7WMG1  (cytoplasm)
   Genes: RHTO_05417

394. usage_prot_M7WMG2
   prot_pool => prot_M7WMG2  (cytoplasm)
   Genes: RHTO_01344

395. usage_prot_M7WMH0
   prot_pool => prot_M7WMH0  (cytoplasm)
   Genes: RHTO_01354

396. usage_prot_M7WMI2
   prot_pool => prot_M7WMI2  (cytoplasm)
   Genes: RHTO_05437

397. usage_prot_M7WMJ7
   prot_pool => prot_M7WMJ7  (cytoplasm)
   Genes: RHTO_05208

398. usage_prot_M7WMN2
   prot_pool => prot_M7WMN2  (cytoplasm)
   Genes: RHTO_05278

399. usage_prot_M7WMP3
   prot_pool => prot_M7WMP3  (cytoplasm)
   Genes: RHTO_04513

400. usage_prot_M7WMP5
   prot_pool => prot_M7WMP5  (cytoplasm)
   Genes: RHTO_05288

401. usage_prot_M7WMR9
   prot_pool => prot_M7WMR9  (cytoplasm)
   Genes: RHTO_01459

402. usage_prot_M7WMS7
   prot_pool => prot_M7WMS7  (cytoplasm)
   Genes: RHTO_05313

403. usage_prot_M7WMT2
   prot_pool => prot_M7WMT2  (cytoplasm)
   Genes: RHTO_05318

404. usage_prot_M7WMU5
   prot_pool => prot_M7WMU5  (cytoplasm)
   Genes: RHTO_01494

405. usage_prot_M7WMW4
   prot_pool => prot_M7WMW4  (cytoplasm)
   Genes: RHTO_01519

406. usage_prot_M7WMY0
   prot_pool => prot_M7WMY0  (cytoplasm)
   Genes: RHTO_05147

407. usage_prot_M7WMY6
   prot_pool => prot_M7WMY6  (cytoplasm)
   Genes: RHTO_01116

408. usage_prot_M7WMZ3
   prot_pool => prot_M7WMZ3  (cytoplasm)
   Genes: RHTO_05157

409. usage_prot_M7WMZ5
   prot_pool => prot_M7WMZ5  (cytoplasm)
   Genes: RHTO_04447

410. usage_prot_M7WN54
   prot_pool => prot_M7WN54  (cytoplasm)
   Genes: RHTO_05197

411. usage_prot_M7WN91
   prot_pool => prot_M7WN91  (cytoplasm)
   Genes: RHTO_04310

412. usage_prot_M7WN97
   prot_pool => prot_M7WN97  (cytoplasm)
   Genes: RHTO_04315

413. usage_prot_M7WNA2
   prot_pool => prot_M7WNA2  (cytoplasm)
   Genes: RHTO_04320

414. usage_prot_M7WNB5
   prot_pool => prot_M7WNB5  (cytoplasm)
   Genes: RHTO_01252

415. usage_prot_M7WNE2
   prot_pool => prot_M7WNE2  (cytoplasm)
   Genes: RHTO_04356

416. usage_prot_M7WNF8
   prot_pool => prot_M7WNF8  (cytoplasm)
   Genes: RHTO_01292

417. usage_prot_M7WNN8
   prot_pool => prot_M7WNN8  (cytoplasm)
   Genes: RHTO_00906

418. usage_prot_M7WNN9
   prot_pool => prot_M7WNN9  (cytoplasm)
   Genes: RHTO_04196

419. usage_prot_M7WNR9
   prot_pool => prot_M7WNR9  (cytoplasm)
   Genes: RHTO_00931

420. usage_prot_M7WNV7
   prot_pool => prot_M7WNV7  (cytoplasm)
   Genes: RHTO_04314

421. usage_prot_M7WNW9
   prot_pool => prot_M7WNW9  (cytoplasm)
   Genes: RHTO_04330

422. usage_prot_M7WNY8
   prot_pool => prot_M7WNY8  (cytoplasm)
   Genes: RHTO_04350

423. usage_prot_M7WNZ9
   prot_pool => prot_M7WNZ9  (cytoplasm)
   Genes: RHTO_04058

424. usage_prot_M7WP06
   prot_pool => prot_M7WP06  (cytoplasm)
   Genes: RHTO_01001

425. usage_prot_M7WP29
   prot_pool => prot_M7WP29  (cytoplasm)
   Genes: RHTO_01031

426. usage_prot_M7WP35
   prot_pool => prot_M7WP35  (cytoplasm)
   Genes: RHTO_04103